One subsystem of GFM_MEintmetabat1091_SEED_model (celawson87/reverseEcology), a genome-scale metabolic model of an organism or community that the file does not name: 8 reactions and 7 genes.
The model file names no subsystems; reactions are grouped by the subsystem or pathway that their identifiers have in BiGG, VMH, KEGG or MetaCyc, so a group may be only a fragment of its pathway.

1. N6-Acetyl-LL-2,6-diaminoheptanedioate amidohydrolase, EC 3.5.1.47
   H2O + N-acetyl-LL-2,6-diaminopimelate <=> LL-2,6-Diaminopimelate + Acetate  (cytosol_0)
   Genes: kb|g.236095.CDS.292

2. LL-2,6-Diaminoheptanedioate 2-epimerase, EC 5.1.1.7
   LL-2,6-Diaminopimelate <=> meso-2,6-Diaminopimelate  (cytosol_0)
   Genes: kb|g.236095.CDS.1165

3. UDP-N-acetylmuramoyl-L-alanyl-D-glutamate:meso-2,6-, EC 6.3.2.13
   ATP + UDP-N-acetylmuramoyl-L-alanyl-D-glutamate + meso-2,6-Diaminopimelate => H+ + Phosphate + UDP-N-acetylmuramoyl-L-alanyl-D-gamma-glutamyl-meso-2-6-diaminopimelate + ADP  (cytosol_0)
   Genes: kb|g.236095.CDS.1719

4. UDP-N-acetylmuramoyl-L-alanyl-D-glutamyl-meso-2,6-, EC 6.3.2.10
   ATP + UDP-N-acetylmuramoyl-L-alanyl-D-gamma-glutamyl-meso-2-6-diaminopimelate + Ala-Ala => H+ + Phosphate + ADP + UDP-N-acetylmuramoyl-L-alanyl-D-glutamyl-6-carboxy-L-lysyl-D-alanyl- D-alanine  (cytosol_0)
   Genes: kb|g.236095.CDS.757

5. meso-2,6-Diaminoheptanedioate carboxy-lyase, EC 4.1.1.20
   H+ + meso-2,6-Diaminopimelate => CO2 + L-Lysine  (cytosol_0)
   Genes: kb|g.236095.CDS.867

6. N-Succinyl-L-2,6-diaminoheptanedioate:2-ocoglytarate, EC 2.6.1.17
   N-Succinyl-L-2,6-diaminopimelate + 2-Oxoglutarate <=> L-Glutamate + N-Succinyl-L-2-amino-6-oxopimelate  (cytosol_0)
   Genes: kb|g.236095.CDS.1163

7. Succinyl-CoA:2,3,4,5-tetrahydropyridine-2,6-dicarboxylate, EC 2.3.1.117
   CoA + N-Succinyl-L-2-amino-6-oxopimelate => Succinyl-CoA + H2O + tetrahydrodipicolinate  (cytosol_0)
   Genes: kb|g.236095.CDS.1674

8. rxn03012, EC 3.5.99.-
   L-2-Amino-6-oxopimelate => H+ + H2O + tetrahydrodipicolinate  (cytosol_0)
   Genes: unknown gene

Genes: kb|g.236095.CDS.757, kb|g.236095.CDS.1165, kb|g.236095.CDS.1719, kb|g.236095.CDS.867, kb|g.236095.CDS.292, kb|g.236095.CDS.1674, kb|g.236095.CDS.1163

Subsystem: Lysine biosynthesis